A KEGG organism pathway
Organism: Dickeya aquatica (Prokaryotes > Bacteria > Enterobacteria > Dickeya) (part 3 of 3)
Projected from a reference pathway through KEGG orthologs, so not all of it need apply to this organism.

[Further reactions]
  1,2-Diacyl-sn-glycerol <=> Phosphatidate. ATP + 1,2-Diacyl-sn-glycerol <=> ADP + Phosphatidate (R02240, EC 2.7.1.107). Catalysed by diacylglycerol kinase (ATP): dgkA (DAQ1742_00599).
  Phosphatidylcholine <=> (9Z,12Z,15Z)-Octadecatrienoic acid. Phosphatidylcholine + H2O <=> 1-Acyl-sn-glycero-3-phosphocholine + (9Z,12Z,15Z)-Octadecatrienoic acid (R07859, EC 3.1.1.4). Catalysed by phospholipase A1/A2: pldA (DAQ1742_04192).
  Phosphatidylcholine <=> (9Z,12Z,15Z)-Octadecatrienoic acid. Phosphatidylcholine + H2O <=> 2-Acyl-sn-glycero-3-phosphocholine + (9Z,12Z,15Z)-Octadecatrienoic acid (R07860, EC 3.1.1.32). Catalysed by phospholipase A1/A2: pldA.
  ADP <=> ATP. ATP + NDP <=> ADP + Nucleoside triphosphate (R00331, EC 2.7.4.6). Catalysed by nucleoside-diphosphate kinase: ndk (DAQ1742_01104).
  L-Glutamate 5-semialdehyde <=> L-Glutamyl 5-phosphate. L-Glutamate 5-semialdehyde + Orthophosphate + NADP+ <=> L-Glutamyl 5-phosphate + NADPH + H+ (R03313, EC 1.2.1.41). Catalysed by glutamate-5-semialdehyde dehydrogenase: proA (DAQ1742_03449).
  N-Acetyl-L-glutamate 5-semialdehyde <=> N-Acetyl-L-glutamate 5-phosphate. N-Acetyl-L-glutamate 5-semialdehyde + Orthophosphate + NADP+ <=> N-Acetyl-L-glutamate 5-phosphate + NADPH + H+ (R03443, EC 1.2.1.38). Catalysed by N-acetyl-gamma-glutamyl-phosphate reductase: argC (DAQ1742_00250).
  L-Ornithine <=> Putrescine. L-Ornithine <=> Putrescine + CO2 (R00670, EC 4.1.1.17). Catalysed by ornithine decarboxylase: speC (DAQ1742_03374).
  S-Adenosylmethioninamine + Putrescine <=> Spermidine. S-Adenosylmethioninamine + Putrescine <=> 5'-Methylthioadenosine + Spermidine (R01920, EC 2.5.1.16). Catalysed by spermidine synthase: speE (DAQ1742_00993).
  sn-Glycerol 3-phosphate <=> Glycerone phosphate. sn-Glycerol 3-phosphate + NAD+ <=> Glycerone phosphate + NADH + H+ (R00842, EC 1.1.1.94). Catalysed by glycerol-3-phosphate dehydrogenase (NAD(P)+): gpsA (DAQ1742_00239).
  sn-Glycerol 3-phosphate <=> Glycerone phosphate. sn-Glycerol 3-phosphate + NADP+ <=> Glycerone phosphate + NADPH + H+ (R00844, EC 1.1.1.94). Catalysed by glycerol-3-phosphate dehydrogenase (NAD(P)+): gpsA.
  sn-Glycerol 3-phosphate <=> Glycerone phosphate. sn-Glycerol 3-phosphate + FAD <=> Glycerone phosphate + FADH2 (R00848, EC 1.1.5.3). Catalysed by glycerol-3-phosphate dehydrogenase: glpD (DAQ1742_04156), glpA (DAQ1742_04184); glycerol-3-phosphate dehydrogenase subunit B: glpB (DAQ1742_04183); glycerol-3-phosphate dehydrogenase subunit C: glpC (DAQ1742_04182).
  sn-Glycerol 3-phosphate <=> 1-Acyl-sn-glycerol 3-phosphate. sn-Glycerol 3-phosphate + Acyl-CoA <=> 1-Acyl-sn-glycerol 3-phosphate + CoA (R00851, EC 2.3.1.15). Catalysed by glycerol-3-phosphate O-acyltransferase: plsB (DAQ1742_00598).
  sn-Glycerol 3-phosphate <=> 1-Acyl-sn-glycerol 3-phosphate. Acyl phosphate + sn-Glycerol 3-phosphate <=> 1-Acyl-sn-glycerol 3-phosphate + Orthophosphate (R12241, EC 2.3.1.275). Catalysed by acyl phosphate:glycerol-3-phosphate acyltransferase: plsY (DAQ1742_03579).
  D-Ribulose 5-phosphate <=> D-Xylulose 5-phosphate (R01529, EC 5.1.3.1). Catalysed by ribulose-phosphate 3-epimerase: rpe (DAQ1742_04123).
  2-Polyprenyl-6-methoxyphenol <=> 2-Polyprenyl-6-methoxy-1,4-benzoquinone. 2-Polyprenyl-6-methoxyphenol + Oxygen <=> 2-Polyprenyl-6-methoxy-1,4-benzoquinone + H2O (R08773, EC 1.14.13.-). Catalysed by 2-octaprenyl-6-methoxyphenol hydroxylase: ubiH.
  2-Polyprenyl-6-methoxy-1,4-benzoquinone <=> 2-Polyprenyl-3-methyl-6-methoxy-1,4-benzoquinone. 2-Polyprenyl-6-methoxy-1,4-benzoquinone + S-Adenosyl-L-methionine <=> 2-Polyprenyl-3-methyl-6-methoxy-1,4-benzoquinone + S-Adenosyl-L-homocysteine (R08774). Catalysed by demethylmenaquinone methyltransferase / 2-methoxy-6-polyprenyl-1,4-benzoquinol methylase: ubiE.
  2-Polyprenyl-3-methyl-6-methoxy-1,4-benzoquinone <=> 2-Polyprenyl-3-methyl-5-hydroxy-6-methoxy-1,4-benzoquinone. 2-Polyprenyl-3-methyl-6-methoxy-1,4-benzoquinone + Reduced acceptor + Oxygen <=> 2-Polyprenyl-3-methyl-5-hydroxy-6-methoxy-1,4-benzoquinone + Acceptor + H2O (R08775, EC 1.14.13.-). Catalysed by 3-demethoxyubiquinol 3-hydroxylase: ubiF.
  D-Fructose 6-phosphate <=> D-Fructose 1,6-bisphosphate. ATP + D-Fructose 6-phosphate <=> ADP + D-Fructose 1,6-bisphosphate (R00756, EC 2.7.1.11). Catalysed by 6-phosphofructokinase 1: pfkA (DAQ1742_00166).
  D-Fructose 1,6-bisphosphate <=> Glycerone phosphate + D-Glyceraldehyde 3-phosphate (R01068, EC 4.1.2.13). Catalysed by fructose-bisphosphate aldolase, class II: fbaA (DAQ1742_03920).
  D-Glyceraldehyde 3-phosphate <=> Glycerone phosphate (R01015, EC 5.3.1.1). Catalysed by triosephosphate isomerase (TIM): tpiA (DAQ1742_04308).
  D-Glyceraldehyde 3-phosphate <=> 3-Phospho-D-glyceroyl phosphate. D-Glyceraldehyde 3-phosphate + Orthophosphate + NAD+ <=> 3-Phospho-D-glyceroyl phosphate + NADH + H+ (R01061, EC 1.2.1.12). Catalysed by glyceraldehyde 3-phosphate dehydrogenase (phosphorylating): gapA (DAQ1742_02275).
  D-Glyceraldehyde 3-phosphate + D-Fructose 6-phosphate <=> D-Erythrose 4-phosphate + D-Xylulose 5-phosphate. D-Fructose 6-phosphate + D-Glyceraldehyde 3-phosphate <=> D-Erythrose 4-phosphate + D-Xylulose 5-phosphate (R01067, EC 2.2.1.1). Catalysed by transketolase: DAQ1742_01787, DAQ1742_01788, DAQ1742_02887, DAQ1742_02888, tktA (DAQ1742_03924).
  D-Glyceraldehyde 3-phosphate + Sedoheptulose 7-phosphate <=> D-Xylulose 5-phosphate + D-Ribose 5-phosphate. Sedoheptulose 7-phosphate + D-Glyceraldehyde 3-phosphate <=> D-Ribose 5-phosphate + D-Xylulose 5-phosphate (R01641, EC 2.2.1.1). Catalysed by transketolase: DAQ1742_01787, DAQ1742_01788, DAQ1742_02887, DAQ1742_02888, tktA.
  D-Ribose 5-phosphate <=> 5-Phospho-alpha-D-ribose 1-diphosphate. ATP + D-Ribose 5-phosphate <=> AMP + 5-Phospho-alpha-D-ribose 1-diphosphate (R01049, EC 2.7.6.1). Catalysed by ribose-phosphate pyrophosphokinase: prsA (DAQ1742_02138).
  D-Ribose 5-phosphate <=> D-Ribulose 5-phosphate (R01056, EC 5.3.1.6). Catalysed by ribose 5-phosphate isomerase A: rpiA (DAQ1742_03915).
  D-Glyceraldehyde 3-phosphate + Sedoheptulose 7-phosphate <=> D-Erythrose 4-phosphate + D-Fructose 6-phosphate. Sedoheptulose 7-phosphate + D-Glyceraldehyde 3-phosphate <=> D-Erythrose 4-phosphate + D-Fructose 6-phosphate (R08575, EC 2.2.1.2). Catalysed by transaldolase: talB (DAQ1742_03893).
  D-Fructose 6-phosphate <=> D-Fructose 1,6-bisphosphate. D-Fructose 1,6-bisphosphate + H2O <=> D-Fructose 6-phosphate + Orthophosphate (R00762, EC 3.1.3.11). Catalysed by fructose-1,6-bisphosphatase II: glpX (DAQ1742_04304); fructose-1,6-bisphosphatase I: fbp (DAQ1742_03937).
  2-Oxoadipate <=> Glutaryl-CoA. 2-Oxoadipate + CoA + NAD+ <=> Glutaryl-CoA + CO2 + NADH + H+ (R01933, EC 1.2.1.-). Catalysed by dihydrolipoyl dehydrogenase: lpd; 2-oxoglutarate dehydrogenase E2 component (dihydrolipoamide succinyltransferase): sucB.
  Indole <=> L-Tryptophan. L-Serine + Indole <=> L-Tryptophan + H2O (R00674, EC 4.2.1.20). Catalysed by tryptophan synthase alpha chain: trpA; tryptophan synthase beta chain: trpB.
  S-Adenosyl-L-methionine <=> S-Adenosylmethioninamine. S-Adenosyl-L-methionine + H+ <=> S-Adenosylmethioninamine + CO2 (R00178, EC 4.1.1.50). Catalysed by S-adenosylmethionine decarboxylase: speD (DAQ1742_00992).
  Urea <=> Urea-1-carboxylate. ATP + Urea + HCO3- <=> ADP + Orthophosphate + Urea-1-carboxylate (R00774, EC 6.3.4.6). Catalysed by urea/guanidine carboxylase: DAQ1742_04364.
  Urea-1-carboxylate <=> CO2. Urea-1-carboxylate + H2O <=> 2 CO2 + 2 Ammonia (R00005, EC 3.5.1.54). Catalysed by allophanate hydrolase: atzF (DAQ1742_03490).
  L-Arginine <=> Agmatine. L-Arginine <=> Agmatine + CO2 (R00566, EC 4.1.1.19). Catalysed by arginine decarboxylase: speA (DAQ1742_03926).
  Agmatine <=> N-Carbamoylputrescine. Agmatine + H2O <=> N-Carbamoylputrescine + Ammonia (R01416, EC 3.5.3.12). Catalysed by agmatine deiminase: aguA (DAQ1742_00168).
  Prephenate <=> 3-(4-Hydroxyphenyl)pyruvate. Prephenate + NAD+ <=> 3-(4-Hydroxyphenyl)pyruvate + CO2 + NADH + H+ (R01728, EC 1.3.1.12). Catalysed by chorismate mutase / prephenate dehydrogenase: tyrA.
  Isocitrate <=> Oxalosuccinate. Isocitrate + NADP+ <=> Oxalosuccinate + NADPH + H+ (R01899, EC 1.1.1.42). Catalysed by isocitrate dehydrogenase: icd (DAQ1742_02485).
  Oxalosuccinate <=> 2-Oxoglutarate. Oxalosuccinate <=> 2-Oxoglutarate + CO2 (R00268, EC 1.1.1.42). Catalysed by isocitrate dehydrogenase: icd.
  (S)-Malate <=> Fumarate. (S)-Malate <=> Fumarate + H2O (R01082, EC 4.2.1.2). Catalysed by fumarate hydratase, class I: fumA (DAQ1742_00878).
  D-Glucose 1-phosphate <=> alpha-D-Glucose 6-phosphate (R00959, EC 5.4.2.2). Catalysed by phosphoglucomutase: pgm (DAQ1742_03005).
  alpha-D-Glucose 6-phosphate <=> beta-D-Glucose 6-phosphate (R02739, EC 5.1.3.15, 5.3.1.9). Catalysed by glucose-6-phosphate 1-epimerase: yeaD (DAQ1742_02276); glucose-6-phosphate isomerase: pgi (DAQ1742_03992).
  beta-D-Glucose 6-phosphate <=> D-Glucono-1,5-lactone 6-phosphate. beta-D-Glucose 6-phosphate + NADP+ <=> D-Glucono-1,5-lactone 6-phosphate + NADPH + H+ (R02736, EC 1.1.1.363, 1.1.1.49). Catalysed by glucose-6-phosphate 1-dehydrogenase: zwf (DAQ1742_02295).
  D-Glucono-1,5-lactone 6-phosphate <=> 6-Phospho-D-gluconate. D-Glucono-1,5-lactone 6-phosphate + H2O <=> 6-Phospho-D-gluconate (R02035, EC 3.1.1.31). Catalysed by 6-phosphogluconolactonase: pgl (DAQ1742_02940).
  6-Phospho-D-gluconate <=> D-Ribulose 5-phosphate. 6-Phospho-D-gluconate + NADP+ <=> D-Ribulose 5-phosphate + CO2 + NADPH + H+ (R01528, EC 1.1.1.44). Catalysed by 6-phosphogluconate dehydrogenase: gnd (DAQ1742_02927).
  6-Phospho-D-gluconate <=> D-Ribulose 5-phosphate. 6-Phospho-D-gluconate + NAD+ <=> D-Ribulose 5-phosphate + CO2 + NADH + H+ (R10221, EC 1.1.1.343). Catalysed by 6-phosphogluconate dehydrogenase: gnd.
  beta-D-Glucose 6-phosphate <=> D-Glucono-1,5-lactone 6-phosphate. beta-D-Glucose 6-phosphate + NAD+ <=> D-Glucono-1,5-lactone 6-phosphate + NADH + H+ (R10907, EC 1.1.1.363). Catalysed by glucose-6-phosphate 1-dehydrogenase: zwf.
  alpha-D-Glucose 6-phosphate <=> beta-D-Fructose 6-phosphate (R02740, EC 5.3.1.9). Catalysed by glucose-6-phosphate isomerase: pgi.
  alpha-D-Glucose 6-phosphate <=> D-Fructose 6-phosphate (R13199, EC 5.3.1.9). Catalysed by glucose-6-phosphate isomerase: pgi.
  D-Glucose 1-phosphate <=> D-Glucose 6-phosphate (R08639, EC 5.4.2.2). Catalysed by phosphoglucomutase: pgm.
  D-Glucose 6-phosphate <=> D-Glucose. ATP + D-Glucose <=> ADP + D-Glucose 6-phosphate (R00299, EC 2.7.1.2). Catalysed by glucokinase: glk (DAQ1742_04414).
  D-Gluconic acid <=> 6-Phospho-D-gluconate. ATP + D-Gluconic acid <=> ADP + 6-Phospho-D-gluconate (R01737, EC 2.7.1.12). Catalysed by gluconokinase: gntK (DAQ1742_04172).
  D-Glucose 6-phosphate <=> D-Fructose 6-phosphate (R00771, EC 5.3.1.9). Catalysed by glucose-6-phosphate isomerase: pgi.
  1D-myo-Inositol 3-phosphate <=> myo-Inositol. 1D-myo-Inositol 3-phosphate + H2O <=> myo-Inositol + Orthophosphate (R01187, EC 3.1.3.25). Catalysed by myo-inositol-1(or 4)-monophosphatase: suhB (DAQ1742_01088).
  myo-Inositol <=> 2,4,6/3,5-Pentahydroxycyclohexanone. myo-Inositol + NAD+ <=> 2,4,6/3,5-Pentahydroxycyclohexanone + NADH + H+ (R01183, EC 1.1.1.18). Catalysed by myo-inositol 2-dehydrogenase / D-chiro-inositol 1-dehydrogenase: idhA (DAQ1742_00803).
  Starch <=> D-Glucose 1-phosphate. Starch + Orthophosphate <=> Amylose + D-Glucose 1-phosphate (R02111, EC 2.4.1.1). Catalysed by glycogen phosphorylase: malP (DAQ1742_04152), glgP (DAQ1742_04157); 4-alpha-glucanotransferase: malQ (DAQ1742_04151).
  L-Homoserine <=> O-Succinyl-L-homoserine. Succinyl-CoA + L-Homoserine <=> CoA + O-Succinyl-L-homoserine (R01777, EC 2.3.1.46). Catalysed by homoserine O-succinyltransferase/O-acetyltransferase: metA (DAQ1742_04006).
  O-Succinyl-L-homoserine <=> Succinate + L-Cystathionine. O-Succinyl-L-homoserine + L-Cysteine <=> L-Cystathionine + Succinate (R03260, EC 2.5.1.48). Catalysed by cystathionine gamma-synthase: metB (DAQ1742_04290).
  Succinate <=> Fumarate. Succinate + NAD+ <=> Fumarate + NADH + H+ (R00402, EC 1.3.1.6). Catalysed by fumarate reductase (NADH): DAQ1742_00629.
  Succinate <=> Succinyl-CoA. ATP + Succinate + CoA <=> ADP + Orthophosphate + Succinyl-CoA (R00405, EC 6.2.1.5). Catalysed by succinyl-CoA synthetase alpha subunit: sucD (DAQ1742_02981); succinyl-CoA synthetase beta subunit: sucC (DAQ1742_02982).
  Succinate <=> Fumarate. Quinone + Succinate <=> Hydroquinone + Fumarate (R02164, EC 1.3.5.1). Catalysed by succinate dehydrogenase flavoprotein subunit: sdhA (DAQ1742_02986); succinate dehydrogenase iron-sulfur subunit: sdhB (DAQ1742_02985); succinate dehydrogenase cytochrome b subunit: sdhC (DAQ1742_02988); succinate dehydrogenase membrane anchor subunit: sdhD (DAQ1742_02987); succinate dehydrogenase flavoprotein subunit: frdA (DAQ1742_03982); succinate dehydrogenase iron-sulfur subunit: frdB (DAQ1742_03983); succinate dehydrogenase subunit C: frdC (DAQ1742_03984); succinate dehydrogenase subunit D: frdD (DAQ1742_03985).
  L-Threonine <=> 2-Oxobutanoate. L-Threonine <=> 2-Oxobutanoate + Ammonia (R00996, EC 4.3.1.19). Catalysed by threonine dehydratase: ilvA; L-serine/L-threonine ammonia-lyase: DAQ1742_03425.
  Penicillin <=> 6-Aminopenicillanate. Penicillin + H2O <=> Carboxylate + 6-Aminopenicillanate (R02170, EC 3.5.1.11). Catalysed by penicillin G amidase: DAQ1742_02681.
  Fe-coproporphyrin III <=> Coproporphyrin III. Fe-coproporphyrin III + 2 H+ <=> Coproporphyrin III + Fe2+ (R11329, EC 4.99.1.9). Catalysed by protoporphyrin/coproporphyrin ferrochelatase: hemH.
  Aminofructose 6-phosphate <=> Iminoerythrose 4-phosphate. Aminofructose 6-phosphate + D-Ribose 5-phosphate <=> Iminoerythrose 4-phosphate + Sedoheptulose 7-phosphate (R06590, EC 2.2.1.1). Catalysed by transketolase: DAQ1742_01787, DAQ1742_01788, DAQ1742_02887, DAQ1742_02888, tktA.
  AMP <=> ADP. ATP + AMP <=> 2 ADP (R00127, EC 2.7.4.3). Catalysed by adenylate kinase: adk (DAQ1742_03129).
  IMP <=> 1-(5'-Phosphoribosyl)-5-formamido-4-imidazolecarboxamide. IMP + H2O <=> 1-(5'-Phosphoribosyl)-5-formamido-4-imidazolecarboxamide (R01127, EC 3.5.4.10). Catalysed by phosphoribosylaminoimidazolecarboxamide formyltransferase / IMP cyclohydrolase: purH (DAQ1742_00314).
  IMP <=> Xanthosine 5'-phosphate. IMP + NAD+ + H2O <=> Xanthosine 5'-phosphate + NADH + H+ (R01130, EC 1.1.1.205). Catalysed by IMP dehydrogenase: guaB (DAQ1742_01116).
  Xanthosine 5'-phosphate <=> Xanthine. Xanthosine 5'-phosphate + Diphosphate <=> Xanthine + 5-Phospho-alpha-D-ribose 1-diphosphate (R02142, EC 2.4.2.22, 2.4.2.8). Catalysed by hypoxanthine phosphoribosyltransferase: hpt (DAQ1742_01000); xanthine phosphoribosyltransferase: gpt (DAQ1742_03456).
  Xanthosine 5'-phosphate <=> Xanthosine. Xanthosine 5'-phosphate + H2O <=> Xanthosine + Orthophosphate (R02719, EC 3.1.3.5). Catalysed by 5'-nucleotidase / UDP-sugar diphosphatase: ushA (DAQ1742_03125).
  Xanthosine <=> Xanthine. Xanthosine + Orthophosphate <=> Xanthine + alpha-D-Ribose 1-phosphate (R02297, EC 2.4.2.1). Catalysed by purine-nucleoside phosphorylase: deoD (DAQ1742_00719); purine/pyrimidine-nucleoside phosphorylase: yaiE (DAQ1742_03263).
  L-Asparagine <=> L-Aspartate. L-Asparagine + H2O <=> L-Aspartate + Ammonia (R00485, EC 3.5.1.1). Catalysed by L-asparaginase: ansA (DAQ1742_02271), ansB (DAQ1742_03265); L-asparaginase / beta-aspartyl-peptidase: iaaA (DAQ1742_00199).
  Sulfate <=> Adenylyl sulfate. ATP + Sulfate <=> Diphosphate + Adenylyl sulfate (R00529, EC 2.7.7.4). Catalysed by sulfate adenylyltransferase subunit 1: cysN (DAQ1742_03532); sulfate adenylyltransferase subunit 2: cysD (DAQ1742_03533).
  L-Asparagine <=> L-Aspartate. ATP + L-Aspartate + L-Glutamine + H2O <=> AMP + Diphosphate + L-Asparagine + L-Glutamate (R00578, EC 6.3.5.4). Catalysed by asparagine synthase (glutamine-hydrolysing): asnO (DAQ1742_00824), asnB (DAQ1742_03020).
  N-Acetylornithine <=> L-Ornithine. N-Acetylornithine + H2O <=> Acetate + L-Ornithine (R00669, EC 3.5.1.16). Catalysed by acetylornithine deacetylase: argE (DAQ1742_00249).
  Ethanol <=> Acetaldehyde. Ethanol + NAD+ <=> Acetaldehyde + NADH + H+ (R00754, EC 1.1.1.1). Catalysed by S-(hydroxymethyl)glutathione dehydrogenase / alcohol dehydrogenase: adhC (DAQ1742_02012); acetaldehyde dehydrogenase / alcohol dehydrogenase: adhE (DAQ1742_02254); alcohol dehydrogenase: yiaY (DAQ1742_02520).
  5-Phosphoribosylamine <=> 5-Phospho-alpha-D-ribose 1-diphosphate. 5-Phosphoribosylamine + Diphosphate + L-Glutamate <=> L-Glutamine + 5-Phospho-alpha-D-ribose 1-diphosphate + H2O (R01072, EC 2.4.2.14). Catalysed by amidophosphoribosyltransferase: purF (DAQ1742_01331).
  L-Leucine <=> 4-Methyl-2-oxopentanoate. L-Leucine + 2-Oxoglutarate <=> 4-Methyl-2-oxopentanoate + L-Glutamate (R01090, EC 2.6.1.42). Catalysed by branched-chain amino acid aminotransferase: DAQ1742_02416, ilvE.
  Butanoyl-CoA <=> Crotonoyl-CoA. Butanoyl-CoA + FAD <=> FADH2 + Crotonoyl-CoA (R01175, EC 1.3.8.7). Catalysed by acyl-CoA dehydrogenase: vfmR (DAQ1742_04324), vfmU (DAQ1742_04327).
  Phenyllactate <=> Phenylpyruvate. Phenyllactate + NAD+ <=> Phenylpyruvate + NADH + H+ (R01370, EC 1.1.1.237). Catalysed by hydroxycarboxylate dehydrogenase B: DAQ1742_02832.
  Phenyllactate <=> Phenylpyruvate. Phenyllactate + NADP+ <=> Phenylpyruvate + NADPH + H+ (R01371, EC 1.1.1.237). Catalysed by hydroxycarboxylate dehydrogenase B: DAQ1742_02832.
  alpha-D-Glucose <=> beta-D-Glucose (R01602, EC 5.1.3.3). Catalysed by aldose 1-epimerase: galM (DAQ1742_02952).
  beta-D-Glucose <=> beta-D-Glucose 6-phosphate. ATP + beta-D-Glucose <=> ADP + beta-D-Glucose 6-phosphate (R01600, EC 2.7.1.2). Catalysed by glucokinase: glk.
  Apo-[acyl-carrier protein] <=> Acyl-carrier protein. CoA + Apo-[acyl-carrier protein] <=> Adenosine 3',5'-bisphosphate + Acyl-carrier protein (R01625, EC 2.7.8.7). Catalysed by holo-[acyl-carrier protein] synthase: acpS (DAQ1742_01056); enterobactin synthetase component D / holo-[acyl-carrier protein] synthase: DAQ1742_00564.
  alpha-D-Glucose <=> alpha-D-Glucose 6-phosphate. ATP + alpha-D-Glucose <=> ADP + alpha-D-Glucose 6-phosphate (R01786, EC 2.7.1.2). Catalysed by glucokinase: glk.
  (S)-3-Hydroxybutanoyl-CoA <=> Acetoacetyl-CoA. (S)-3-Hydroxybutanoyl-CoA + NAD+ <=> Acetoacetyl-CoA + NADH + H+ (R01975, EC 1.1.1.35). Catalysed by 3-hydroxyacyl-CoA dehydrogenase / enoyl-CoA hydratase / 3-hydroxybutyryl-CoA epimerase: fadJ (DAQ1742_01302); 3-hydroxyacyl-CoA dehydrogenase / enoyl-CoA hydratase / 3-hydroxybutyryl-CoA epimerase / enoyl-CoA isomerase: fadB (DAQ1742_00267).
  N-Acetylornithine <=> N-Acetyl-L-glutamate 5-semialdehyde. N-Acetylornithine + 2-Oxoglutarate <=> N-Acetyl-L-glutamate 5-semialdehyde + L-Glutamate (R02283, EC 2.6.1.11). Catalysed by acetylornithine/N-succinyldiaminopimelate aminotransferase: argD (DAQ1742_04093).
  Prunasin <=> Mandelonitrile. Prunasin + H2O <=> Mandelonitrile + D-Glucose (R02558, EC 3.2.1.21). Catalysed by beta-glucosidase: bgxA, bglX.
  (R,R)-Butane-2,3-diol <=> (R)-Acetoin. (R,R)-Butane-2,3-diol + NAD+ <=> (R)-Acetoin + NADH + H+ (R02946, EC 1.1.1.4). Catalysed by meso-butanediol dehydrogenase / (S,S)-butanediol dehydrogenase / diacetyl reductase: budC.
  Prunasin <=> Amygdalin. Prunasin + D-Glucose <=> Amygdalin + H2O (R02985, EC 3.2.1.21). Catalysed by beta-glucosidase: bgxA, bglX.
  (S)-3-Hydroxybutanoyl-CoA <=> Crotonoyl-CoA. (S)-3-Hydroxybutanoyl-CoA <=> Crotonoyl-CoA + H2O (R03026, EC 4.2.1.17). Catalysed by 3-hydroxyacyl-CoA dehydrogenase / enoyl-CoA hydratase / 3-hydroxybutyryl-CoA epimerase: fadJ; 3-hydroxyacyl-CoA dehydrogenase / enoyl-CoA hydratase / 3-hydroxybutyryl-CoA epimerase / enoyl-CoA isomerase: fadB.
  (S)-2-Methylbutanoyl-CoA <=> 2-Methylbut-2-enoyl-CoA. (S)-2-Methylbutanoyl-CoA + Acceptor <=> 2-Methylbut-2-enoyl-CoA + Reduced acceptor (R03172, EC 1.3.8.7). Catalysed by acyl-CoA dehydrogenase: vfmR, vfmU.
  (R)-3-(4-Hydroxyphenyl)lactate <=> 3-(4-Hydroxyphenyl)pyruvate. (R)-3-(4-Hydroxyphenyl)lactate + NAD+ <=> 3-(4-Hydroxyphenyl)pyruvate + NADH + H+ (R03337, EC 1.1.1.237). Catalysed by hydroxycarboxylate dehydrogenase B: DAQ1742_02832.
  (R)-3-(4-Hydroxyphenyl)lactate <=> 3-(4-Hydroxyphenyl)pyruvate. (R)-3-(4-Hydroxyphenyl)lactate + NADP+ <=> 3-(4-Hydroxyphenyl)pyruvate + NADPH + H+ (R03339, EC 1.1.1.237). Catalysed by hydroxycarboxylate dehydrogenase B: DAQ1742_02832.
  (S,S)-Butane-2,3-diol <=> (S)-Acetoin. (S,S)-Butane-2,3-diol + NAD+ <=> (S)-Acetoin + NADH + H+ (R03707, EC 1.1.1.76). Catalysed by meso-butanediol dehydrogenase / (S,S)-butanediol dehydrogenase / diacetyl reductase: budC.
  5-Phosphoribosylamine <=> 5'-Phosphoribosylglycinamide. ATP + 5-Phosphoribosylamine + Glycine <=> ADP + Orthophosphate + 5'-Phosphoribosylglycinamide (R04144, EC 6.3.4.13). Catalysed by phosphoribosylamine---glycine ligase: purD (DAQ1742_00313).
  5'-Phosphoribosylglycinamide <=> 5'-Phosphoribosyl-N-formylglycinamide. 10-Formyltetrahydrofolate + 5'-Phosphoribosylglycinamide <=> Tetrahydrofolate + 5'-Phosphoribosyl-N-formylglycinamide (R04325, EC 2.1.2.2). Catalysed by phosphoribosylglycinamide formyltransferase 1: purN (DAQ1742_03080).
  5'-Phosphoribosyl-N-formylglycinamide <=> 2-(Formamido)-N1-(5'-phosphoribosyl)acetamidine. ATP + 5'-Phosphoribosyl-N-formylglycinamide + L-Glutamine + H2O <=> ADP + Orthophosphate + 2-(Formamido)-N1-(5'-phosphoribosyl)acetamidine + L-Glutamate (R04463, EC 6.3.5.3). Catalysed by phosphoribosylformylglycinamidine synthase: purL (DAQ1742_01067).
  2-(Formamido)-N1-(5'-phosphoribosyl)acetamidine <=> Aminoimidazole ribotide. ATP + 2-(Formamido)-N1-(5'-phosphoribosyl)acetamidine <=> ADP + Orthophosphate + Aminoimidazole ribotide (R04208, EC 6.3.3.1). Catalysed by phosphoribosylformylglycinamidine cyclo-ligase: purM (DAQ1742_03079).
  Aminoimidazole ribotide <=> 5-Carboxyamino-1-(5-phospho-D-ribosyl)imidazole. ATP + Aminoimidazole ribotide + HCO3- <=> ADP + Orthophosphate + 5-Carboxyamino-1-(5-phospho-D-ribosyl)imidazole (R07404, EC 6.3.4.18). Catalysed by 5-(carboxyamino)imidazole ribonucleotide synthase: purK (DAQ1742_01162).
  5-Carboxyamino-1-(5-phospho-D-ribosyl)imidazole <=> 1-(5-Phospho-D-ribosyl)-5-amino-4-imidazolecarboxylate (R07405, EC 5.4.99.18). Catalysed by 5-(carboxyamino)imidazole ribonucleotide mutase: purE (DAQ1742_01163).
  1-(5-Phospho-D-ribosyl)-5-amino-4-imidazolecarboxylate <=> 1-(5'-Phosphoribosyl)-5-amino-4-(N-succinocarboxamide)-imidazole. ATP + 1-(5-Phospho-D-ribosyl)-5-amino-4-imidazolecarboxylate + L-Aspartate <=> ADP + Orthophosphate + 1-(5'-Phosphoribosyl)-5-amino-4-(N-succinocarboxamide)-imidazole (R04591, EC 6.3.2.6). Catalysed by phosphoribosylaminoimidazole-succinocarboxamide synthase: purC (DAQ1742_03068).
  1-(5'-Phosphoribosyl)-5-amino-4-(N-succinocarboxamide)-imidazole <=> 1-(5'-Phosphoribosyl)-5-amino-4-imidazolecarboxamide. 1-(5'-Phosphoribosyl)-5-amino-4-(N-succinocarboxamide)-imidazole <=> Fumarate + 1-(5'-Phosphoribosyl)-5-amino-4-imidazolecarboxamide (R04559, EC 4.3.2.2). Catalysed by adenylosuccinate lyase: purB (DAQ1742_02490), DAQ1742_04227.
  1-(5'-Phosphoribosyl)-5-amino-4-imidazolecarboxamide <=> 1-(5'-Phosphoribosyl)-5-formamido-4-imidazolecarboxamide. 10-Formyltetrahydrofolate + 1-(5'-Phosphoribosyl)-5-amino-4-imidazolecarboxamide <=> Tetrahydrofolate + 1-(5'-Phosphoribosyl)-5-formamido-4-imidazolecarboxamide (R04560, EC 2.1.2.3). Catalysed by phosphoribosylaminoimidazolecarboxamide formyltransferase / IMP cyclohydrolase: purH.
  5'-Phosphoribosylglycinamide <=> 5'-Phosphoribosyl-N-formylglycinamide. Formate + ATP + 5'-Phosphoribosylglycinamide <=> ADP + Orthophosphate + 5'-Phosphoribosyl-N-formylglycinamide (R06974, EC 6.3.1.21). Catalysed by phosphoribosylglycinamide formyltransferase 2: purT (DAQ1742_02292).
  (2S,3S)-3-Hydroxy-2-methylbutanoyl-CoA <=> 2-Methylacetoacetyl-CoA. (2S,3S)-3-Hydroxy-2-methylbutanoyl-CoA + NAD+ <=> 2-Methylacetoacetyl-CoA + NADH + H+ (R04203, EC 1.1.1.35). Catalysed by 3-hydroxyacyl-CoA dehydrogenase / enoyl-CoA hydratase / 3-hydroxybutyryl-CoA epimerase: fadJ; 3-hydroxyacyl-CoA dehydrogenase / enoyl-CoA hydratase / 3-hydroxybutyryl-CoA epimerase / enoyl-CoA isomerase: fadB.
  (2S,3S)-3-Hydroxy-2-methylbutanoyl-CoA <=> 2-Methylbut-2-enoyl-CoA. (2S,3S)-3-Hydroxy-2-methylbutanoyl-CoA <=> 2-Methylbut-2-enoyl-CoA + H2O (R04204, EC 4.2.1.17). Catalysed by 3-hydroxyacyl-CoA dehydrogenase / enoyl-CoA hydratase / 3-hydroxybutyryl-CoA epimerase: fadJ; 3-hydroxyacyl-CoA dehydrogenase / enoyl-CoA hydratase / 3-hydroxybutyryl-CoA epimerase / enoyl-CoA isomerase: fadB.
  2-Octaprenyl-6-methoxy-1,4-benzoquinone <=> 2-Octaprenyl-3-methyl-6-methoxy-1,4-benzoquinone. 2-Octaprenyl-6-methoxy-1,4-benzoquinone + S-Adenosyl-L-methionine <=> 2-Octaprenyl-3-methyl-6-methoxy-1,4-benzoquinone + S-Adenosyl-L-homocysteine (R04990). Catalysed by demethylmenaquinone methyltransferase / 2-methoxy-6-polyprenyl-1,4-benzoquinol methylase: ubiE.
  2-Octaprenyl-3-methyl-5-hydroxy-6-methoxy-1,4-benzoquinone <=> Ubiquinone-8. 2-Octaprenyl-3-methyl-5-hydroxy-6-methoxy-1,4-benzoquinone + S-Adenosyl-L-methionine <=> Ubiquinone-8 + S-Adenosyl-L-homocysteine (R05614, EC 2.1.1.64). Catalysed by 2-polyprenyl-6-hydroxyphenyl methylase / 3-demethylubiquinone-9 3-methyltransferase: ubiG.
  meso-2,3-Butanediol <=> (R)-Acetoin. meso-2,3-Butanediol + NAD+ <=> (R)-Acetoin + NADH + H+ (R10505, EC 1.1.1.-). Catalysed by meso-butanediol dehydrogenase / (S,S)-butanediol dehydrogenase / diacetyl reductase: budC.
  Links Sinigrin and Sinigrin-6-phosphate. Sinigrin + Protein N(pi)-phospho-L-histidine <=> Sinigrin-6-phosphate + Protein histidine (R13791, EC 2.7.1.-). Catalysed by beta-glucoside PTS system EIICBA component: arbF (DAQ1742_02753), DAQ1742_04445.
  UDP-glucose <=> D-Glucose 1-phosphate. UTP + D-Glucose 1-phosphate <=> Diphosphate + UDP-glucose (R00289, EC 2.7.7.9). Catalysed by UTP--glucose-1-phosphate uridylyltransferase: galU (DAQ1742_02258), galF (DAQ1742_02928).
  D-Fructose <=> D-Fructose 6-phosphate. ATP + D-Fructose <=> ADP + D-Fructose 6-phosphate (R00760, EC 2.7.1.4). Catalysed by fructokinase: scrK (DAQ1742_00442), mak (DAQ1742_03258).
  Sucrose <=> D-Fructose. Sucrose + H2O <=> D-Fructose + D-Glucose (R00801, EC 3.2.1.20, 3.2.1.26). Catalysed by alpha-glucosidase: lfaA (DAQ1742_02817); beta-fructofuranosidase: scrB (DAQ1742_00439).
  Enzyme N6-(dihydrolipoyl)lysine + NAD+ <=> Enzyme N6-(lipoyl)lysine + NADH + H+ (R07618, EC 1.8.1.4). Catalysed by dihydrolipoyl dehydrogenase: lpd.
  Sinigrin-6-phosphate + H2O <=> Allyl isothiocyanate + Sulfate + D-Glucose 6-phosphate (R13792, EC 3.2.1.86). Catalysed by 6-phospho-beta-glucosidase: bglA (DAQ1742_00486), arbB (DAQ1742_02752), lfdP (DAQ1742_03635), DAQ1742_04444.

[Other genes on the map]
  glpE (DAQ1742_04155): Thiosulfate sulfurtransferase GlpE [K02439; EC 2.8.1.1]
  plsX (DAQ1742_02845): Phosphate:acyl-ACP acyltransferase PlsX [K03621; EC 2.3.1.274]
  pvdA (DAQ1742_00816): L-ornithine 5-monooxygenase [K10531; EC 1.14.13.195, 1.14.13.196]
  DAQ1742_00167: N-carbamoylputrescine amidase [K12251; EC 3.5.1.53]
  yhbT (DAQ1742_00709): FIG138517: Putative lipid carrier protein [K24843]

This pathway is Biosynthesis of secondary metabolites - Dickeya aquatica.
KEGG pathway daq01110

[Modules complete in this genome]
  Valine/isoleucine biosynthesis, pyruvate => valine / 2-oxobutanoate => isoleucine (M00019)
  Cysteine biosynthesis, serine => cysteine (M00021)
  Shikimate pathway, phosphoenolpyruvate + erythrose-4P => chorismate (M00022)
  Tryptophan biosynthesis, chorismate => tryptophan (M00023)
  Phenylalanine biosynthesis, chorismate => phenylpyruvate => phenylalanine (M00024)
  Riboflavin biosynthesis, plants and bacteria, GTP => riboflavin/FMN/FAD (M00125)
  Histidine biosynthesis, PRPP => histidine (M00026)
  Glyoxylate cycle (M00012)
  Menaquinone biosynthesis, chorismate (+ polyprenyl-PP) => menaquinol (M00116)
  Ubiquinone biosynthesis, prokaryotes, chorismate (+ polyprenyl-PP) => ubiquinol (M00117)
  Pantothenate biosynthesis, valine/L-aspartate => pantothenate (M00119)
  Threonine biosynthesis, aspartate => homoserine => threonine (M00018)
  Heme biosynthesis, plants and bacteria, glutamate => heme (M00121)
  Carbapenem-3-carboxylate biosynthesis, pyrroline-5-carboxylate + malonyl-CoA => carbapenem-3-carboxylate (M00675)
  Leucine biosynthesis, 2-oxoisovalerate => 2-oxoisocaproate (M00432)
  Siroheme biosynthesis, glutamyl-tRNA => siroheme (M00846)
  dTDP-L-Rha biosynthesis, Glc-1P => dTDP-L-Rha (M00793)
  Ubiquinone biosynthesis, O2-independent, prokaryotes, chorismate (+ polyprenyl-PP) => ubiquinol (M00989)
  Achromobactin biosynthesis, serine + citrate => achromobactin (M01058)
